Pathway: Metabolic pathways - Actinomyces sp. Chiba101 (part 2 of 5)
KEGG pathway actc01100
Organism: Actinomyces sp. Chiba101 (Prokaryotes > Bacteria > Actinomycetota > Actinomyces)
The steps and any description are KEGG's general ones. This genome's genes are matched to them by orthology.

UDP-MurNAc biosynthesis, Fru-6P => UDP-MurNAc (module M00995, complete in this genome):
(4) N-Acetyl-alpha-D-glucosamine 1-phosphate <=> UDP-N-acetyl-alpha-D-glucosamine. UTP + N-Acetyl-alpha-D-glucosamine 1-phosphate <=> Diphosphate + UDP-N-acetyl-alpha-D-glucosamine (R00416, EC 2.7.7.23). Catalysed by bifunctional UDP-N-acetylglucosamine pyrophosphorylase / glucosamine-1-phosphate N-acetyltransferase: CHIBA101_2148.
(5) UDP-N-acetyl-alpha-D-glucosamine <=> UDP-N-acetyl-3-(1-carboxyvinyl)-D-glucosamine. Phosphoenolpyruvate + UDP-N-acetyl-alpha-D-glucosamine <=> UDP-N-acetyl-3-(1-carboxyvinyl)-D-glucosamine + Orthophosphate (R00660, EC 2.5.1.7). Catalysed by UDP-N-acetylglucosamine 1-carboxyvinyltransferase: CHIBA101_1571.
(6) UDP-N-acetyl-3-(1-carboxyvinyl)-D-glucosamine <=> UDP-N-acetylmuramate. UDP-N-acetylmuramate + NAD+ <=> UDP-N-acetyl-3-(1-carboxyvinyl)-D-glucosamine + NADH + H+ (R03191, EC 1.3.1.98). Catalysed by UDP-N-acetylmuramate dehydrogenase: CHIBA101_0553. Alternatively: UDP-N-acetylmuramate + NADP+ <=> UDP-N-acetyl-3-(1-carboxyvinyl)-D-glucosamine + NADPH + H+ (R03192, EC 1.3.1.98). Catalysed by UDP-N-acetylmuramate dehydrogenase: CHIBA101_0553.

Tryptophan biosynthesis, chorismate => tryptophan (module M00023, complete in this genome):
(1) Chorismate <=> Anthranilate. Chorismate + Ammonia <=> Anthranilate + Pyruvate + H2O (R00985, EC 4.1.3.27). Catalysed by anthranilate synthase component I: CHIBA101_1029; anthranilate synthase component II: CHIBA101_1028. Alternatively: Chorismate + L-Glutamine <=> Anthranilate + Pyruvate + L-Glutamate (R00986, EC 4.1.3.27). Catalysed by anthranilate synthase component I: CHIBA101_1029; anthranilate synthase component II: CHIBA101_1028.
(2) Anthranilate <=> N-(5-Phospho-D-ribosyl)anthranilate. N-(5-Phospho-D-ribosyl)anthranilate + Diphosphate <=> Anthranilate + 5-Phospho-alpha-D-ribose 1-diphosphate (R01073, EC 2.4.2.18). Catalysed by anthranilate phosphoribosyltransferase: CHIBA101_1027.
(3) N-(5-Phospho-D-ribosyl)anthranilate <=> 1-(2-Carboxyphenylamino)-1-deoxy-D-ribulose 5-phosphate (R03509, EC 5.3.1.24). Catalysed by phosphoribosyl isomerase A: CHIBA101_1017.
(4) 1-(2-Carboxyphenylamino)-1-deoxy-D-ribulose 5-phosphate <=> Indoleglycerol phosphate. 1-(2-Carboxyphenylamino)-1-deoxy-D-ribulose 5-phosphate <=> Indoleglycerol phosphate + CO2 + H2O (R03508, EC 4.1.1.48). Catalysed by indole-3-glycerol phosphate synthase: CHIBA101_1164.
(5) Indoleglycerol phosphate <=> L-Tryptophan. L-Serine + Indoleglycerol phosphate <=> L-Tryptophan + D-Glyceraldehyde 3-phosphate + H2O (R02722, EC 4.2.1.20). Catalysed by tryptophan synthase alpha chain: CHIBA101_1025; tryptophan synthase beta chain: CHIBA101_1026, CHIBA101_1030.

Ornithine biosynthesis, glutamate => ornithine (module M00028, complete in this genome):
(1) L-Glutamate <=> N-Acetyl-L-glutamate. Acetyl-CoA + L-Glutamate <=> CoA + N-Acetyl-L-glutamate (R00259, EC 2.3.1.1). Catalysed by amino-acid N-acetyltransferase: CHIBA101_0528; glutamate N-acetyltransferase / amino-acid N-acetyltransferase: CHIBA101_1491.
(2) N-Acetyl-L-glutamate <=> N-Acetyl-L-glutamate 5-phosphate. ATP + N-Acetyl-L-glutamate <=> ADP + N-Acetyl-L-glutamate 5-phosphate (R02649, EC 2.7.2.8). Catalysed by acetylglutamate kinase: CHIBA101_1490.
(3) N-Acetyl-L-glutamate 5-phosphate <=> N-Acetyl-L-glutamate 5-semialdehyde. N-Acetyl-L-glutamate 5-semialdehyde + Orthophosphate + NADP+ <=> N-Acetyl-L-glutamate 5-phosphate + NADPH + H+ (R03443, EC 1.2.1.38). Catalysed by N-acetyl-gamma-glutamyl-phosphate reductase: CHIBA101_1492.
(4) N-Acetyl-L-glutamate 5-semialdehyde <=> N-Acetylornithine. N-Acetylornithine + 2-Oxoglutarate <=> N-Acetyl-L-glutamate 5-semialdehyde + L-Glutamate (R02283, EC 2.6.1.11). Catalysed by acetylornithine/N-succinyldiaminopimelate aminotransferase: CHIBA101_1489.
(5) N-Acetylornithine <=> L-Ornithine. N-Acetylornithine + L-Glutamate <=> L-Ornithine + N-Acetyl-L-glutamate (R02282, EC 2.3.1.35). Catalysed by glutamate N-acetyltransferase / amino-acid N-acetyltransferase: CHIBA101_1491.

Guanine ribonucleotide biosynthesis, IMP => GDP,GTP (module M00050, complete in this genome):
(1) IMP <=> Xanthosine 5'-phosphate. IMP + NAD+ + H2O <=> Xanthosine 5'-phosphate + NADH + H+ (R01130, EC 1.1.1.205). Catalysed by IMP dehydrogenase: CHIBA101_0650, CHIBA101_0652.
(2) Xanthosine 5'-phosphate <=> GMP. ATP + Xanthosine 5'-phosphate + Ammonia <=> AMP + Diphosphate + GMP (R01230, EC 6.3.5.2). Catalysed by GMP synthase (glutamine-hydrolysing): CHIBA101_0682, CHIBA101_0687, CHIBA101_1064, CHIBA101_2274. Alternatively: ATP + Xanthosine 5'-phosphate + L-Glutamine + H2O <=> AMP + Diphosphate + GMP + L-Glutamate (R01231, EC 6.3.5.2). Catalysed by GMP synthase (glutamine-hydrolysing): CHIBA101_0682, CHIBA101_0687, CHIBA101_1064, CHIBA101_2274.
(3) GMP <=> GDP. ATP + GMP <=> ADP + GDP (R00332, EC 2.7.4.8). Catalysed by guanylate kinase: CHIBA101_1293.
(4) GDP <=> GTP. ATP + GDP <=> ADP + GTP (R00330, EC 2.7.4.6). Catalysed by nucleoside-diphosphate kinase: CHIBA101_1728.

Citrate cycle, second carbon oxidation, 2-oxoglutarate => oxaloacetate (module M00011, complete in this genome):
(1) 2-Oxoglutarate + Enzyme N6-(lipoyl)lysine => [Dihydrolipoyllysine-residue succinyltransferase] S-succinyldihydrolipoyllysine. 2-Oxoglutarate + Thiamin diphosphate <=> 3-Carboxy-1-hydroxypropyl-ThPP + CO2 (R00621, EC 1.2.4.2). Catalysed by multifunctional 2-oxoglutarate metabolism enzyme: CHIBA101_1862. Then: 3-Carboxy-1-hydroxypropyl-ThPP + Enzyme N6-(lipoyl)lysine <=> [Dihydrolipoyllysine-residue succinyltransferase] S-succinyldihydrolipoyllysine + Thiamin diphosphate (R03316, EC 1.2.4.2). Catalysed by multifunctional 2-oxoglutarate metabolism enzyme: CHIBA101_1862. Alternatively: 2-Oxoglutarate + Enzyme N6-(lipoyl)lysine <=> [Dihydrolipoyllysine-residue succinyltransferase] S-succinyldihydrolipoyllysine + CO2 (R01700, EC 1.2.4.2). Catalysed by multifunctional 2-oxoglutarate metabolism enzyme: CHIBA101_1862.
(2) [Dihydrolipoyllysine-residue succinyltransferase] S-succinyldihydrolipoyllysine => Succinyl-CoA + Enzyme N6-(dihydrolipoyl)lysine. Succinyl-CoA + Enzyme N6-(dihydrolipoyl)lysine <=> CoA + [Dihydrolipoyllysine-residue succinyltransferase] S-succinyldihydrolipoyllysine (R02570, EC 2.3.1.61). Catalysed by multifunctional 2-oxoglutarate metabolism enzyme: CHIBA101_1862.
(3) Enzyme N6-(dihydrolipoyl)lysine <=> Enzyme N6-(lipoyl)lysine. Enzyme N6-(dihydrolipoyl)lysine + NAD+ <=> Enzyme N6-(lipoyl)lysine + NADH + H+ (R07618, EC 1.8.1.4). Catalysed by dihydrolipoyl dehydrogenase: CHIBA101_1390.
(4) Succinyl-CoA <=> Succinate. ATP + Succinate + CoA <=> ADP + Orthophosphate + Succinyl-CoA (R00405, EC 6.2.1.5). Catalysed by succinyl-CoA synthetase alpha subunit: CHIBA101_1820; succinyl-CoA synthetase beta subunit: CHIBA101_1821.
(5) Succinate <=> Fumarate. Quinone + Succinate <=> Hydroquinone + Fumarate (R02164, EC 1.3.5.1). Catalysed by succinate dehydrogenase flavoprotein subunit: CHIBA101_0642; succinate dehydrogenase iron-sulfur subunit: CHIBA101_0643.
(6) Fumarate <=> (S)-Malate. (S)-Malate <=> Fumarate + H2O (R01082, EC 4.2.1.2). Catalysed by fumarate hydratase, class II: CHIBA101_0855.
(7) (S)-Malate <=> Oxaloacetate. (S)-Malate + NAD+ <=> Oxaloacetate + NADH + H+ (R00342, EC 1.1.1.37). Catalysed by malate dehydrogenase: CHIBA101_0785.

Coenzyme A biosynthesis, pantothenate => CoA (module M00120, complete in this genome):
(1) Pantothenate <=> D-4'-Phosphopantothenate. ATP + Pantothenate <=> ADP + D-4'-Phosphopantothenate (R03018, EC 2.7.1.33). Catalysed by type I pantothenate kinase: CHIBA101_0633.
(2) D-4'-Phosphopantothenate <=> (R)-4'-Phosphopantothenoyl-L-cysteine. CTP + D-4'-Phosphopantothenate + L-Cysteine <=> CMP + Diphosphate + (R)-4'-Phosphopantothenoyl-L-cysteine (R04231, EC 6.3.2.5). Catalysed by phosphopantothenoylcysteine decarboxylase / phosphopantothenate---cysteine ligase: CHIBA101_1290.
(3) (R)-4'-Phosphopantothenoyl-L-cysteine <=> Pantetheine 4'-phosphate. (R)-4'-Phosphopantothenoyl-L-cysteine <=> Pantetheine 4'-phosphate + CO2 (R03269, EC 4.1.1.36). Catalysed by phosphopantothenoylcysteine decarboxylase / phosphopantothenate---cysteine ligase: CHIBA101_1290.
(4) Pantetheine 4'-phosphate <=> Dephospho-CoA. ATP + Pantetheine 4'-phosphate <=> Diphosphate + Dephospho-CoA (R03035, EC 2.7.7.3). Catalysed by pantetheine-phosphate adenylyltransferase: CHIBA101_1556.
(5) Dephospho-CoA <=> CoA. ATP + Dephospho-CoA <=> ADP + CoA (R00130, EC 2.7.1.24). Catalysed by dephospho-CoA kinase: CHIBA101_1174.

Adenine ribonucleotide biosynthesis, IMP => ADP,ATP (module M00049, complete in this genome):
(1) IMP <=> N6-(1,2-Dicarboxyethyl)-AMP. GTP + IMP + L-Aspartate <=> GDP + Orthophosphate + N6-(1,2-Dicarboxyethyl)-AMP (R01135, EC 6.3.4.4). Catalysed by adenylosuccinate synthase: CHIBA101_0351.
(2) N6-(1,2-Dicarboxyethyl)-AMP <=> AMP. N6-(1,2-Dicarboxyethyl)-AMP <=> Fumarate + AMP (R01083, EC 4.3.2.2). Catalysed by adenylosuccinate lyase: CHIBA101_0041.
(3) AMP <=> ADP. ATP + AMP <=> 2 ADP (R00127, EC 2.7.4.3). Catalysed by adenylate kinase: CHIBA101_0618.
(4) ADP <=> ATP. ATP + NDP <=> ADP + Nucleoside triphosphate (R00331, EC 2.7.4.6). Catalysed by nucleoside-diphosphate kinase: CHIBA101_1728.

UDP-Glc biosynthesis, Glc => UDP-Glc (module M00549, complete in this genome):
(1) alpha-D-Glucose <=> alpha-D-Glucose 6-phosphate. Reaction R01786 (CHIBA101_1665, CHIBA101_2370), as in step 1 of module M00001. Alternatively: Reaction R02189 (CHIBA101_0626), as in step 1 of module M00001.
(2) alpha-D-Glucose 6-phosphate <=> D-Glucose 1-phosphate. D-Glucose 1-phosphate <=> alpha-D-Glucose 6-phosphate (R00959, EC 5.4.2.2). Catalysed by phosphoglucomutase: CHIBA101_0049.
(3) D-Glucose 1-phosphate <=> UDP-glucose. UTP + D-Glucose 1-phosphate <=> Diphosphate + UDP-glucose (R00289, EC 2.7.7.9). Catalysed by UTP--glucose-1-phosphate uridylyltransferase: CHIBA101_1190.

Leucine biosynthesis, 2-oxoisovalerate => 2-oxoisocaproate (module M00432, complete in this genome):
(1) 3-Methyl-2-oxobutanoic acid + Acetyl-CoA <=> alpha-Isopropylmalate. alpha-Isopropylmalate + CoA <=> Acetyl-CoA + 3-Methyl-2-oxobutanoic acid + H2O (R01213, EC 2.3.3.13). Catalysed by 2-isopropylmalate synthase: CHIBA101_1060, CHIBA101_1689.
(2) alpha-Isopropylmalate => (2R,3S)-3-Isopropylmalate. alpha-Isopropylmalate <=> 2-Isopropylmaleate + H2O (R03968, EC 4.2.1.33). Catalysed by 3-isopropylmalate/(R)-2-methylmalate dehydratase large subunit: CHIBA101_1573; 3-isopropylmalate/(R)-2-methylmalate dehydratase small subunit: CHIBA101_1572. Then: (2R,3S)-3-Isopropylmalate <=> 2-Isopropylmaleate + H2O (R04001, EC 4.2.1.33). Catalysed by 3-isopropylmalate/(R)-2-methylmalate dehydratase large subunit: CHIBA101_1573; 3-isopropylmalate/(R)-2-methylmalate dehydratase small subunit: CHIBA101_1572.
(3) (2R,3S)-3-Isopropylmalate <=> 4-Methyl-2-oxopentanoate. (2R,3S)-3-Isopropylmalate + NAD+ <=> (2S)-2-Isopropyl-3-oxosuccinate + NADH + H+ (R04426, EC 1.1.1.85). Catalysed by 3-isopropylmalate dehydrogenase: CHIBA101_1706. Then: 4-Methyl-2-oxopentanoate + CO2 <=> (2S)-2-Isopropyl-3-oxosuccinate (R01652). Non-enzymatic.

dTDP-L-Rha biosynthesis, Glc-1P => dTDP-L-Rha (module M00793, complete in this genome):
(1) D-Glucose 1-phosphate <=> dTDP-glucose. dTTP + D-Glucose 1-phosphate <=> Diphosphate + dTDP-glucose (R02328, EC 2.7.7.24). Catalysed by glucose-1-phosphate thymidylyltransferase: CHIBA101_1944.
(2) dTDP-glucose <=> dTDP-4-oxo-6-deoxy-D-glucose. dTDP-glucose <=> dTDP-4-oxo-6-deoxy-D-glucose + H2O (R06513, EC 4.2.1.46). Catalysed by dTDP-glucose 4,6-dehydratase: CHIBA101_1972.
(3) dTDP-4-oxo-6-deoxy-D-glucose <=> dTDP-4-dehydro-beta-L-rhamnose (R06514, EC 5.1.3.13). Catalysed by dTDP-4-dehydrorhamnose 3,5-epimerase/reductase: CHIBA101_1963.
(4) dTDP-4-dehydro-beta-L-rhamnose <=> dTDP-L-rhamnose. dTDP-L-rhamnose + NADP+ <=> dTDP-4-dehydro-beta-L-rhamnose + NADPH + H+ (R02777, EC 1.1.1.133). Catalysed by dTDP-4-dehydrorhamnose 3,5-epimerase/reductase: CHIBA101_1963.

Lipoic acid biosynthesis, plants and bacteria, octanoyl-ACP => dihydrolipoyl-E2/H (module M00881, complete in this genome):
(1) Octanoyl-[acp] <=> [Lipoyl-carrier protein E2]-N6-octanoyl-L-lysine. Octanoyl-[acp] + Lipoyl-carrier protein E2 <=> [Lipoyl-carrier protein E2]-N6-octanoyl-L-lysine + Acyl-carrier protein (R12427, EC 2.3.1.181). Catalysed by lipoyl(octanoyl) transferase: CHIBA101_1393.
(2) [Lipoyl-carrier protein E2]-N6-octanoyl-L-lysine <=> Enzyme N6-(dihydrolipoyl)lysine. [Lipoyl-carrier protein E2]-N6-octanoyl-L-lysine + [Fe-S] cluster scaffold protein carrying a [4Fe-4S]2+ cluster + 2 S-Adenosyl-L-methionine + 2 Reduced [2Fe-2S] ferredoxin + 8 H+ <=> Enzyme N6-(dihydrolipoyl)lysine + [Fe-S] cluster scaffold protein + 2 Hydrogen sulfide + 4 Fe2+ + 2 L-Methionine + 2 5'-Deoxyadenosine + 2 Oxidized [2Fe-2S] ferredoxin (R12423, EC 2.8.1.8). Catalysed by lipoyl synthase: CHIBA101_1394.
(3) From the substrate of step 1: Octanoyl-[acp] <=> [Glycine cleavage system H]-N6-octanoyl-L-lysine. Octanoyl-[acp] + Glycine cleavage system H <=> [Glycine cleavage system H]-N6-octanoyl-L-lysine + Acyl-carrier protein (R12428, EC 2.3.1.181). Catalysed by lipoyl(octanoyl) transferase: CHIBA101_1393.
(4) [Glycine cleavage system H]-N6-octanoyl-L-lysine <=> Dihydrolipoylprotein. [Glycine cleavage system H]-N6-octanoyl-L-lysine + [Fe-S] cluster scaffold protein carrying a [4Fe-4S]2+ cluster + 2 S-Adenosyl-L-methionine + 2 Reduced [2Fe-2S] ferredoxin + 8 H+ <=> Dihydrolipoylprotein + [Fe-S] cluster scaffold protein + 2 Hydrogen sulfide + 4 Fe2+ + 2 L-Methionine + 2 5'-Deoxyadenosine + 2 Oxidized [2Fe-2S] ferredoxin (R12424, EC 2.8.1.8). Catalysed by lipoyl synthase: CHIBA101_1394.

Thiamine salvage pathway, HMP/HET => TMP (module M00899, complete in this genome):
(1) 5-(2-Hydroxyethyl)-4-methylthiazole <=> 4-Methyl-5-(2-phosphooxyethyl)thiazole. ATP + 5-(2-Hydroxyethyl)-4-methylthiazole <=> ADP + 4-Methyl-5-(2-phosphooxyethyl)thiazole (R04448, EC 2.7.1.50). Catalysed by hydroxyethylthiazole kinase: CHIBA101_1099.
(2) New starting compound: 4-Amino-5-hydroxymethyl-2-methylpyrimidine <=> 4-Amino-2-methyl-5-(phosphooxymethyl)pyrimidine. ATP + 4-Amino-5-hydroxymethyl-2-methylpyrimidine <=> ADP + 4-Amino-2-methyl-5-(phosphooxymethyl)pyrimidine (R03471, EC 2.7.1.49). Catalysed by hydroxymethylpyrimidine/phosphomethylpyrimidine kinase: CHIBA101_1101.
(3) 4-Amino-2-methyl-5-(phosphooxymethyl)pyrimidine <=> 4-Amino-5-hydroxymethyl-2-methylpyrimidine diphosphate. ATP + 4-Amino-2-methyl-5-(phosphooxymethyl)pyrimidine <=> ADP + 4-Amino-5-hydroxymethyl-2-methylpyrimidine diphosphate (R04509, EC 2.7.4.7). Catalysed by hydroxymethylpyrimidine/phosphomethylpyrimidine kinase: CHIBA101_1101.
(4) 4-Amino-5-hydroxymethyl-2-methylpyrimidine diphosphate + 4-Methyl-5-(2-phosphooxyethyl)thiazole <=> Thiamin monophosphate. 4-Amino-5-hydroxymethyl-2-methylpyrimidine diphosphate + 4-Methyl-5-(2-phosphooxyethyl)thiazole <=> Diphosphate + Thiamin monophosphate (R03223, EC 2.5.1.3). Catalysed by thiamine-phosphate pyrophosphorylase: CHIBA101_1100.

Serine biosynthesis, glycerate-3P => serine (module M00020, complete in this genome):
(1) 3-Phospho-D-glycerate <=> 3-Phosphonooxypyruvate. 3-Phospho-D-glycerate + NAD+ <=> 3-Phosphonooxypyruvate + NADH + H+ (R01513, EC 1.1.1.95). Catalysed by D-3-phosphoglycerate dehydrogenase / 2-oxoglutarate reductase: CHIBA101_2399.
(2) 3-Phosphonooxypyruvate <=> O-Phospho-L-serine. O-Phospho-L-serine + 2-Oxoglutarate <=> 3-Phosphonooxypyruvate + L-Glutamate (R04173, EC 2.6.1.52). Catalysed by phosphoserine aminotransferase: CHIBA101_2400.
(3) O-Phospho-L-serine <=> L-Serine. O-Phospho-L-serine + H2O <=> L-Serine + Orthophosphate (R00582, EC 3.1.3.3). Catalysed by phosphoserine phosphatase: CHIBA101_1074.

Proline biosynthesis, glutamate => proline (module M00015, complete in this genome):
(1) L-Glutamate <=> L-Glutamyl 5-phosphate. ATP + L-Glutamate <=> ADP + L-Glutamyl 5-phosphate (R00239, EC 2.7.2.11). Catalysed by glutamate 5-kinase: CHIBA101_1534.
(2) L-Glutamyl 5-phosphate <=> L-Glutamate 5-semialdehyde. L-Glutamate 5-semialdehyde + Orthophosphate + NADP+ <=> L-Glutamyl 5-phosphate + NADPH + H+ (R03313, EC 1.2.1.41). Catalysed by glutamate-5-semialdehyde dehydrogenase: CHIBA101_1532.
(3) L-Glutamate 5-semialdehyde <=> (S)-1-Pyrroline-5-carboxylate. L-Glutamate 5-semialdehyde <=> (S)-1-Pyrroline-5-carboxylate + H2O (R03314). Non-enzymatic.
(4) (S)-1-Pyrroline-5-carboxylate <=> L-Proline. L-Proline + NADP+ <=> (S)-1-Pyrroline-5-carboxylate + NADPH + H+ (R01251, EC 1.5.1.2). Catalysed by pyrroline-5-carboxylate reductase: CHIBA101_1749.

Dissimilatory nitrate reduction, nitrate => ammonia (module M00530, complete in this genome):
(1) Nitrate <=> Nitrite. Nitrite + Acceptor + H2O <=> Nitrate + Reduced acceptor (R00798, EC 1.7.99.-). Catalysed by nitrate reductase / nitrite oxidoreductase, alpha subunit: CHIBA101_1896; nitrate reductase / nitrite oxidoreductase, beta subunit: CHIBA101_1897; nitrate reductase gamma subunit: CHIBA101_1899. Alternatively: Nitrate + Hydroquinone <=> Nitrite + Quinone + H2O (R09497, EC 1.7.5.1). Catalysed by nitrate reductase / nitrite oxidoreductase, alpha subunit: CHIBA101_1896; nitrate reductase / nitrite oxidoreductase, beta subunit: CHIBA101_1897; nitrate reductase gamma subunit: CHIBA101_1899.
(2) Nitrite <=> Ammonia. Ammonia + 2 H2O + 6 Ferricytochrome c <=> Nitrite + 6 Ferrocytochrome c + 6 H+ (R05712, EC 1.7.2.2). Catalysed by nitrite reductase (cytochrome c-552): CHIBA101_1543; cytochrome c nitrite reductase small subunit: CHIBA101_1544.

Arginine biosynthesis, ornithine => arginine (module M00844, complete in this genome):
(1) Carbamoyl phosphate + L-Ornithine <=> L-Citrulline. Carbamoyl phosphate + L-Ornithine <=> Orthophosphate + L-Citrulline (R01398, EC 2.1.3.3). Catalysed by ornithine carbamoyltransferase: CHIBA101_0266.
(2) L-Citrulline + L-Aspartate <=> N-(L-Arginino)succinate. ATP + L-Citrulline + L-Aspartate <=> AMP + Diphosphate + N-(L-Arginino)succinate (R01954, EC 6.3.4.5). Catalysed by argininosuccinate synthase: CHIBA101_1487.
(3) N-(L-Arginino)succinate <=> L-Arginine + Fumarate. N-(L-Arginino)succinate <=> Fumarate + L-Arginine (R01086, EC 4.3.2.1). Catalysed by argininosuccinate lyase: CHIBA101_1485.

GDP-Man biosynthesis, Fru-6P => GDP-Man (module M01000, complete in this genome):
(1) D-Fructose 6-phosphate <=> D-Mannose 6-phosphate. D-Mannose 6-phosphate <=> D-Fructose 6-phosphate (R00772, EC 5.3.1.8). Catalysed by mannose-6-phosphate isomerase: CHIBA101_1943.
(2) D-Mannose 6-phosphate <=> D-Mannose 1-phosphate (R01818, EC 5.4.2.8). Catalysed by phosphomannomutase: CHIBA101_0746.
(3) D-Mannose 1-phosphate <=> GDP-mannose. GTP + D-Mannose 1-phosphate <=> Diphosphate + GDP-mannose (R00885, EC 2.7.7.13). Catalysed by mannose-1-phosphate guanylyltransferase: CHIBA101_0740.

Cysteine biosynthesis, serine => cysteine (module M00021, complete in this genome):
(1) L-Serine <=> O-Acetyl-L-serine. L-Serine + Acetyl-CoA <=> O-Acetyl-L-serine + CoA (R00586, EC 2.3.1.30). Catalysed by serine O-acetyltransferase: CHIBA101_1801.
(2) O-Acetyl-L-serine + Hydrogen sulfide <=> L-Cysteine. O-Acetyl-L-serine + Hydrogen sulfide <=> L-Cysteine + Acetate (R00897, EC 2.5.1.47). Catalysed by cysteine synthase: CHIBA101_1800.

Phosphate acetyltransferase-acetate kinase pathway, acetyl-CoA => acetate (module M00579, complete in this genome):
(1) Acetyl-CoA <=> Acetyl phosphate. Acetyl-CoA + Orthophosphate <=> CoA + Acetyl phosphate (R00230, EC 2.3.1.8). Catalysed by phosphate acetyltransferase: CHIBA101_0656.
(2) Acetyl phosphate <=> Acetate. ATP + Acetate <=> ADP + Acetyl phosphate (R00315, EC 2.7.2.1). Catalysed by acetate kinase: CHIBA101_0655.

Glycogen degradation, glycogen => glucose-6P (module M00855, complete in this genome):
(1) Starch <=> D-Glucose 1-phosphate. Starch + Orthophosphate <=> Amylose + D-Glucose 1-phosphate (R02111, EC 2.4.1.1). Catalysed by glycogen phosphorylase: CHIBA101_0793; 4-alpha-glucanotransferase: CHIBA101_1814; pullulanase: CHIBA101_0107.
(2) D-Glucose 1-phosphate <=> D-Glucose 6-phosphate (R08639, EC 5.4.2.2). Catalysed by phosphoglucomutase: CHIBA101_0049.

Proline degradation, proline => glutamate (module M00970, complete in this genome):
(1) L-Proline <=> (S)-1-Pyrroline-5-carboxylate. L-Proline + Quinone <=> (S)-1-Pyrroline-5-carboxylate + Hydroquinone (R01253, EC 1.5.5.2). Catalysed by RHH-type transcriptional regulator, proline utilization regulon repressor / proline dehydrogenase / delta 1-pyrroline-5-carboxylate dehydrogenase: CHIBA101_1055.
(2) (S)-1-Pyrroline-5-carboxylate <=> L-Glutamate 5-semialdehyde. L-Glutamate 5-semialdehyde <=> (S)-1-Pyrroline-5-carboxylate + H2O (R03314). Non-enzymatic.
(3) L-Glutamate 5-semialdehyde <=> L-Glutamate. L-Glutamate 5-semialdehyde + NADP+ + H2O <=> L-Glutamate + NADPH + H+ (R13148, EC 1.2.1.88). Catalysed by RHH-type transcriptional regulator, proline utilization regulon repressor / proline dehydrogenase / delta 1-pyrroline-5-carboxylate dehydrogenase: CHIBA101_1055.

UDP-ManNAcA biosynthesis, UDP-GlcNAc => UDP-ManNAcA (module M01014, complete in this genome):
(1) UDP-N-acetyl-alpha-D-glucosamine <=> UDP-N-acetyl-D-mannosamine (R00420, EC 5.1.3.14). Catalysed by UDP-N-acetylglucosamine 2-epimerase (non-hydrolysing): CHIBA101_1004, CHIBA101_1979.
(2) UDP-N-acetyl-D-mannosamine <=> UDP-N-acetyl-D-mannosaminouronate. UDP-N-acetyl-D-mannosamine + 2 NAD+ + H2O <=> UDP-N-acetyl-D-mannosaminouronate + 2 NADH + 2 H+ (R03317, EC 1.1.1.336). Catalysed by UDP-N-acetyl-D-mannosaminuronic acid dehydrogenase: CHIBA101_1702.

Tetrahydrofolate biosynthesis, GTP => THF (module M00126, partly present):
(1) GTP <=> Formamidopyrimidine nucleoside triphosphate. GTP + H2O <=> Formamidopyrimidine nucleoside triphosphate (R00428, EC 3.5.4.16). Catalysed by GTP cyclohydrolase IA: CHIBA101_0479.
(2) Formamidopyrimidine nucleoside triphosphate <=> 2,5-Diaminopyrimidine nucleoside triphosphate. Formamidopyrimidine nucleoside triphosphate + H2O <=> 2,5-Diaminopyrimidine nucleoside triphosphate + Formate (R05046, EC 3.5.4.16). Catalysed by GTP cyclohydrolase IA: CHIBA101_0479.
(3) 2,5-Diaminopyrimidine nucleoside triphosphate <=> 2,5-Diamino-6-(5'-triphosphoryl-3',4'-trihydroxy-2'-oxopentyl)-amino-4-oxopyrimidine (R05048, EC 3.5.4.16). Catalysed by GTP cyclohydrolase IA: CHIBA101_0479.
(4) 2,5-Diamino-6-(5'-triphosphoryl-3',4'-trihydroxy-2'-oxopentyl)-amino-4-oxopyrimidine <=> 7,8-Dihydroneopterin 3'-triphosphate. 7,8-Dihydroneopterin 3'-triphosphate + H2O <=> 2,5-Diamino-6-(5'-triphosphoryl-3',4'-trihydroxy-2'-oxopentyl)-amino-4-oxopyrimidine (R04639, EC 3.5.4.16). Catalysed by GTP cyclohydrolase IA: CHIBA101_0479.
(5) 7,8-Dihydroneopterin 3'-triphosphate <=> Dihydroneopterin phosphate. Reaction R04638. No gene is listed for this step.
(6) Dihydroneopterin phosphate <=> 7,8-Dihydroneopterin. Reaction R04621. No gene is listed for this step.
(7) 7,8-Dihydroneopterin <=> 6-(Hydroxymethyl)-7,8-dihydropterin. 7,8-Dihydroneopterin <=> Glycolaldehyde + 6-(Hydroxymethyl)-7,8-dihydropterin (R03504, EC 4.1.2.25). Catalysed by dihydroneopterin aldolase / 2-amino-4-hydroxy-6-hydroxymethyldihydropteridine diphosphokinase: CHIBA101_0494.
(8) 6-(Hydroxymethyl)-7,8-dihydropterin <=> 6-Hydroxymethyl-7,8-dihydropterin diphosphate. ATP + 6-(Hydroxymethyl)-7,8-dihydropterin <=> AMP + 6-Hydroxymethyl-7,8-dihydropterin diphosphate (R03503, EC 2.7.6.3). Catalysed by dihydroneopterin aldolase / 2-amino-4-hydroxy-6-hydroxymethyldihydropteridine diphosphokinase: CHIBA101_0494.
(9) From the product of step 7: 6-(Hydroxymethyl)-7,8-dihydropterin <=> Dihydropteroate. 6-(Hydroxymethyl)-7,8-dihydropterin + 4-Aminobenzoate <=> Dihydropteroate + H2O (R03066, EC 2.5.1.15). Catalysed by dihydropteroate synthase: CHIBA101_0493.
(10) From the product of step 8: 6-Hydroxymethyl-7,8-dihydropterin diphosphate <=> Dihydropteroate. 6-Hydroxymethyl-7,8-dihydropterin diphosphate + 4-Aminobenzoate <=> Diphosphate + Dihydropteroate (R03067, EC 2.5.1.15). Catalysed by dihydropteroate synthase: CHIBA101_0493.
(11) Dihydropteroate <=> Dihydrofolate. ATP + Dihydropteroate + L-Glutamate <=> ADP + Orthophosphate + Dihydrofolate (R02237, EC 6.3.2.12, 6.3.2.17). Catalysed by dihydrofolate synthase / folylpolyglutamate synthase: CHIBA101_1729.
(12) Dihydrofolate <=> Tetrahydrofolate. Tetrahydrofolate + NAD+ <=> Dihydrofolate + NADH + H+ (R00936, EC 1.5.1.3). Catalysed by dihydrofolate reductase: CHIBA101_0876. Alternatively: Tetrahydrofolate + NADP+ <=> Dihydrofolate + NADPH + H+ (R00939, EC 1.5.1.3). Catalysed by dihydrofolate reductase: CHIBA101_0876.

Heme biosynthesis, plants and bacteria, glutamate => heme (module M00121, partly present):
(1) L-Glutamate <=> L-Glutamyl-tRNA(Glu). tRNA(Glu) + L-Glutamate + ATP <=> L-Glutamyl-tRNA(Glu) + Diphosphate + AMP (R05578, EC 6.1.1.17). Catalysed by glutamyl-tRNA synthetase: CHIBA101_1619.
(2) L-Glutamyl-tRNA(Glu) <=> (S)-4-Amino-5-oxopentanoate. L-Glutamyl-tRNA(Glu) + NADPH + H+ <=> (S)-4-Amino-5-oxopentanoate + tRNA(Glu) + NADP+ (R04109, EC 1.2.1.70). Catalysed by glutamyl-tRNA reductase: CHIBA101_0177.
(3) (S)-4-Amino-5-oxopentanoate <=> 5-Aminolevulinate. 5-Aminolevulinate <=> (S)-4-Amino-5-oxopentanoate (R02272, EC 5.4.3.8). Catalysed by glutamate-1-semialdehyde 2,1-aminomutase: CHIBA101_0171.
(4) 5-Aminolevulinate <=> Porphobilinogen. 2 5-Aminolevulinate <=> Porphobilinogen + 2 H2O (R00036, EC 4.2.1.24). Catalysed by porphobilinogen synthase: CHIBA101_0172.
(5) Porphobilinogen <=> Hydroxymethylbilane. 4 Porphobilinogen + H2O <=> Hydroxymethylbilane + 4 Ammonia (R00084, EC 2.5.1.61). Catalysed by hydroxymethylbilane synthase: CHIBA101_0174.
(6) Hydroxymethylbilane <=> Uroporphyrinogen III. Hydroxymethylbilane <=> Uroporphyrinogen III + H2O (R03165, EC 4.2.1.75). Catalysed by uroporphyrinogen-III synthase: CHIBA101_0173.
(7) Uroporphyrinogen III <=> Coproporphyrinogen III. Uroporphyrinogen III <=> Coproporphyrinogen III + 4 CO2 (R03197, EC 4.1.1.37). Catalysed by uroporphyrinogen decarboxylase: CHIBA101_0176.
(8) Coproporphyrinogen III <=> Protoporphyrinogen IX. Reaction R03220 or R06895. No gene is listed for this step.
(9) Protoporphyrinogen IX <=> Protoporphyrin. Protoporphyrinogen IX + 3 Oxygen <=> Protoporphyrin + 3 Hydrogen peroxide (R03222, EC 1.3.3.4). Catalysed by protoporphyrinogen/coproporphyrinogen III oxidase: CHIBA101_0094, CHIBA101_0175. Alternatively: Protoporphyrinogen IX + 3 Quinone <=> Protoporphyrin + 3 Hydroquinone (R09489, EC 1.3.5.3). Catalysed by menaquinone-dependent protoporphyrinogen oxidase: CHIBA101_1493.
(10) Protoporphyrin <=> Heme. Protoporphyrin + Fe2+ <=> Heme + 2 H+ (R00310, EC 4.98.1.1). Catalysed by protoporphyrin/coproporphyrin ferrochelatase: CHIBA101_0178, CHIBA101_1038.

Lysine biosynthesis, succinyl-DAP pathway, aspartate => lysine (module M00016, partly present):
(1) L-Aspartate <=> 4-Phospho-L-aspartate. Reaction R00480 (CHIBA101_0167), as in step 1 of module M00017.
(2) 4-Phospho-L-aspartate <=> L-Aspartate 4-semialdehyde. Reaction R02291 (CHIBA101_0168), as in step 2 of module M00017.
(3) L-Aspartate 4-semialdehyde <=> (2S,4S)-4-Hydroxy-2,3,4,5-tetrahydrodipicolinate. Reaction R10147 (CHIBA101_0966, CHIBA101_1667, CHIBA101_2076), as in step 3 of module M00526.
(4) (2S,4S)-4-Hydroxy-2,3,4,5-tetrahydrodipicolinate <=> 2,3,4,5-Tetrahydrodipicolinate. Reaction R04198 (CHIBA101_0963), as in step 4 of module M00526. Alternatively: Reaction R04199 (CHIBA101_0963), as in step 4 of module M00526.
(5) 2,3,4,5-Tetrahydrodipicolinate <=> N-Succinyl-2-L-amino-6-oxoheptanedioate. Succinyl-CoA + 2,3,4,5-Tetrahydrodipicolinate + H2O <=> CoA + N-Succinyl-2-L-amino-6-oxoheptanedioate (R04365, EC 2.3.1.117). Catalysed by 2,3,4,5-tetrahydropyridine-2,6-dicarboxylate N-succinyltransferase: CHIBA101_2059.
(6) N-Succinyl-2-L-amino-6-oxoheptanedioate <=> N-Succinyl-LL-2,6-diaminoheptanedioate. N-Succinyl-LL-2,6-diaminoheptanedioate + 2-Oxoglutarate <=> N-Succinyl-2-L-amino-6-oxoheptanedioate + L-Glutamate (R04475, EC 2.6.1.17). Catalysed by acetylornithine/N-succinyldiaminopimelate aminotransferase: CHIBA101_1489.
(7) N-Succinyl-LL-2,6-diaminoheptanedioate <=> LL-2,6-Diaminoheptanedioate. Reaction R02734. No gene is listed for this step.
(8) LL-2,6-Diaminoheptanedioate <=> meso-2,6-Diaminoheptanedioate (R02735, EC 5.1.1.7). Catalysed by diaminopimelate epimerase: CHIBA101_1588.
(9) meso-2,6-Diaminoheptanedioate <=> L-Lysine. Reaction R00451 (CHIBA101_1854), as in step 7 of module M00526.

Gluconeogenesis, oxaloacetate => fructose-6P (module M00003, partly present):
(1) Oxaloacetate <=> Phosphoenolpyruvate. GTP + Oxaloacetate <=> GDP + Phosphoenolpyruvate + CO2 (R00431, EC 4.1.1.32). Catalysed by phosphoenolpyruvate carboxykinase (GTP): CHIBA101_0354. Alternatively: ITP + Oxaloacetate <=> IDP + Phosphoenolpyruvate + CO2 (R00726, EC 4.1.1.32). Catalysed by phosphoenolpyruvate carboxykinase (GTP): CHIBA101_0354.
(2) Phosphoenolpyruvate <=> 2-Phospho-D-glycerate. Reaction R00658 (CHIBA101_2141), as in step 9 of module M00001.
(3) 2-Phospho-D-glycerate <=> 3-Phospho-D-glycerate. Reaction R01518 (CHIBA101_0282), as in step 8 of module M00001.
(4) 3-Phospho-D-glycerate <=> 3-Phospho-D-glyceroyl phosphate. Reaction R01512 (CHIBA101_1204), as in step 7 of module M00001.
(5) 3-Phospho-D-glyceroyl phosphate <=> D-Glyceraldehyde 3-phosphate. Reaction R01061 (CHIBA101_1203), as in step 6 of module M00001.
(6) D-Glyceraldehyde 3-phosphate <=> Glycerone phosphate. Reaction R01015 (CHIBA101_1205), as in step 5 of module M00001.
(7) Glycerone phosphate + D-Glyceraldehyde 3-phosphate <=> D-Fructose 1,6-bisphosphate. Reaction R01068 (CHIBA101_0058, CHIBA101_0344), as in step 4 of module M00001.
(8) D-Fructose 1,6-bisphosphate <=> D-Fructose 6-phosphate. Reaction R00762. No gene is listed for this step.

C5 isoprenoid biosynthesis, non-mevalonate pathway (module M00096, partly present):
(1) D-Glyceraldehyde 3-phosphate + Pyruvate <=> 1-Deoxy-D-xylulose 5-phosphate. Pyruvate + D-Glyceraldehyde 3-phosphate <=> 1-Deoxy-D-xylulose 5-phosphate + CO2 (R05636, EC 2.2.1.7). Catalysed by 1-deoxy-D-xylulose-5-phosphate synthase: CHIBA101_1385.
(2) 1-Deoxy-D-xylulose 5-phosphate <=> 2-C-Methyl-D-erythritol 4-phosphate. 2-C-Methyl-D-erythritol 4-phosphate + NADP+ <=> 1-Deoxy-D-xylulose 5-phosphate + NADPH + H+ (R05688, EC 1.1.1.267). Catalysed by 1-deoxy-D-xylulose-5-phosphate reductoisomerase: CHIBA101_0938.
(3) 2-C-Methyl-D-erythritol 4-phosphate <=> 4-(Cytidine 5'-diphospho)-2-C-methyl-D-erythritol. 2-C-Methyl-D-erythritol 4-phosphate + CTP <=> 4-(Cytidine 5'-diphospho)-2-C-methyl-D-erythritol + Diphosphate (R05633, EC 2.7.7.60). Catalysed by 2-C-methyl-D-erythritol 4-phosphate cytidylyltransferase: CHIBA101_0284.
(4) 4-(Cytidine 5'-diphospho)-2-C-methyl-D-erythritol <=> 2-Phospho-4-(cytidine 5'-diphospho)-2-C-methyl-D-erythritol. 4-(Cytidine 5'-diphospho)-2-C-methyl-D-erythritol + ATP <=> 2-Phospho-4-(cytidine 5'-diphospho)-2-C-methyl-D-erythritol + ADP (R05634, EC 2.7.1.148). Catalysed by 4-diphosphocytidyl-2-C-methyl-D-erythritol kinase: CHIBA101_2178.
(5) 2-Phospho-4-(cytidine 5'-diphospho)-2-C-methyl-D-erythritol <=> 2-C-Methyl-D-erythritol 2,4-cyclodiphosphate. 2-Phospho-4-(cytidine 5'-diphospho)-2-C-methyl-D-erythritol <=> 2-C-Methyl-D-erythritol 2,4-cyclodiphosphate + CMP (R05637, EC 4.6.1.12). Catalysed by 2-C-methyl-D-erythritol 2,4-cyclodiphosphate synthase: CHIBA101_2236.
(6) 2-C-Methyl-D-erythritol 2,4-cyclodiphosphate <=> 1-Hydroxy-2-methyl-2-butenyl 4-diphosphate. 2-C-Methyl-D-erythritol 2,4-cyclodiphosphate + 2 Reduced ferredoxin <=> 1-Hydroxy-2-methyl-2-butenyl 4-diphosphate + H2O + 2 Oxidized ferredoxin (R08689, EC 1.17.7.1). Catalysed by (E)-4-hydroxy-3-methylbut-2-enyl-diphosphate synthase: CHIBA101_0940. Alternatively: 1-Hydroxy-2-methyl-2-butenyl 4-diphosphate + H2O + Oxidized flavodoxin <=> 2-C-Methyl-D-erythritol 2,4-cyclodiphosphate + Reduced flavodoxin (R10859, EC 1.17.7.3). Catalysed by (E)-4-hydroxy-3-methylbut-2-enyl-diphosphate synthase: CHIBA101_0940.
(7) 1-Hydroxy-2-methyl-2-butenyl 4-diphosphate <=> Isopentenyl diphosphate. 1-Hydroxy-2-methyl-2-butenyl 4-diphosphate + 2 Reduced ferredoxin + 2 H+ <=> Isopentenyl diphosphate + 2 Oxidized ferredoxin + H2O (R05884, EC 1.17.7.4). Catalysed by 4-hydroxy-3-methylbut-2-en-1-yl diphosphate reductase: CHIBA101_2107.
(8) Isopentenyl diphosphate <=> Dimethylallyl diphosphate. Reaction R01123. No gene is listed for this step.

Heme biosynthesis, bacteria, glutamyl-tRNA => coproporphyrin III => heme (module M00926, partly present):
(1) L-Glutamyl-tRNA(Glu) <=> (S)-4-Amino-5-oxopentanoate. Reaction R04109 (CHIBA101_0177), as in step 2 of module M00121.
(2) (S)-4-Amino-5-oxopentanoate <=> 5-Aminolevulinate. Reaction R02272 (CHIBA101_0171), as in step 3 of module M00121.
(3) 5-Aminolevulinate <=> Porphobilinogen. Reaction R00036 (CHIBA101_0172), as in step 4 of module M00121.
(4) Porphobilinogen <=> Hydroxymethylbilane. Reaction R00084 (CHIBA101_0174), as in step 5 of module M00121.
(5) Hydroxymethylbilane <=> Uroporphyrinogen III. Reaction R03165 (CHIBA101_0173), as in step 6 of module M00121.
(6) Uroporphyrinogen III <=> Coproporphyrinogen III. Reaction R03197 (CHIBA101_0176), as in step 7 of module M00121.
(7) Coproporphyrinogen III <=> Coproporphyrin III. Coproporphyrinogen III + 3 Oxygen <=> Coproporphyrin III + 3 Hydrogen peroxide (R04178, EC 1.3.3.15). Catalysed by protoporphyrinogen/coproporphyrinogen III oxidase: CHIBA101_0094, CHIBA101_0175.
